iCTH665 (maranasgroup/iCTH669): Naphthalene degradation
Organism: an organism or community that the file does not name
6 reactions and 4 genes.
The model file names no subsystems; reactions are grouped by the subsystem or pathway that their identifiers have in BiGG, VMH, KEGG or MetaCyc, so a group may be only a fragment of its pathway.

reaction | equation | compartment | EC | gene rule | PMID
NHMSCOAH: Naphthyl-2-hydroxymethylsuccinyl-CoA hydratase | Naphthyl-2-methylene-succinyl-CoA + H2O_c <=> Naphthyl-2-hydroxymethyl-succinyl CoA | cytosol | 4.2.1.- | GenBank_polysaccharide_biosynthesis_protein_CapD_Clo1313_2997 or GenBank_polysaccharide_biosynthesis_protein_CapD_Clo1313_0239 or GenBank_polysaccharide_biosynthesis_protein_CapD_Clo1313_2905 | -
HMBPAL: 2-hydroxy-3-methylbenzalpyruvate hydratase-aldolase | 2-Hydroxy-3-methylbenzalpyruvate + H2O_c => 3-Methylsalicylaldehyde + Pyruvate_c | cytosol | 4.2.1.- | GenBank_polysaccharide_biosynthesis_protein_CapD_Clo1313_2997 or GenBank_polysaccharide_biosynthesis_protein_CapD_Clo1313_0239 or GenBank_polysaccharide_biosynthesis_protein_CapD_Clo1313_2905 | -
HMNOR: 1-hydroxymethylnaphthalene:NAD+ oxidoreductase | 1-Naphthalenemethanol + NAD_c <=> 1-Naphthaldehyde + H plus c + NADH_c | cytosol | 1.1.1.1 | GenBank_iron__containing_alcohol_dehydrogenase_Clo1313_1798 | -
NMOR: (2-naphthyl)methanol:NAD+ oxidoreductase | (2-Naphthyl)methanol + NAD_c <=> 2-Naphthaldehyde + H plus c + NADH_c | cytosol | 1.1.1.1 | GenBank_iron__containing_alcohol_dehydrogenase_Clo1313_1798 | -
HCBPHAL: 2-hydroxy-3-carboxy-benzalpyruvate hydratase-aldolase | 2-Hydroxy-3-carboxybenzalpyruvate + H2O_c => 3-Formylsalicylic acid + Pyruvate_c | cytosol | 4.2.1.- | GenBank_polysaccharide_biosynthesis_protein_CapD_Clo1313_2997 or GenBank_polysaccharide_biosynthesis_protein_CapD_Clo1313_0239 or GenBank_polysaccharide_biosynthesis_protein_CapD_Clo1313_2905 | -
HOMBPAL: 2-hydroxy-4-hydroxymethylbenzalpyruvate hydratase-aldolase | 2-Hydroxy-4-hydroxymethylbenzalpyruvate + H2O_c => 4-Hydroxymethylsalicylaldehyde + Pyruvate_c | cytosol | 4.2.1.- | GenBank_polysaccharide_biosynthesis_protein_CapD_Clo1313_2997 or GenBank_polysaccharide_biosynthesis_protein_CapD_Clo1313_0239 or GenBank_polysaccharide_biosynthesis_protein_CapD_Clo1313_2905 | -

Genes: GenBank_polysaccharide_biosynthesis_protein_CapD_Clo1313_2997, GenBank_polysaccharide_biosynthesis_protein_CapD_Clo1313_0239, GenBank_polysaccharide_biosynthesis_protein_CapD_Clo1313_2905, GenBank_iron__containing_alcohol_dehydrogenase_Clo1313_1798